One subsystem of 883081.3 (emmamglass/ProbioticsAndWomensHealth), a genome-scale metabolic model of Alloiococcus otitis ATCC 51267: 4 reactions and 4 genes.
The model file names no subsystems; reactions are grouped by the subsystem or pathway that their identifiers have in BiGG, VMH, KEGG or MetaCyc, so a group may be only a fragment of its pathway.
Gene identifiers with a prefix, such as too:C7K38_09665, appear to be sequence matches in KEGG and can belong to other species.

- 3-Aminopropanal + H2O + NAD ⇌ beta-Alanine + NADH + 2 H+ in the cytosol. 3-aminopropanal:NAD+ oxidoreductase (EC 1.2.1.-, 1.2.1.19, 1.2.1.3), encoded by too:C7K38_09665.
- 2-Oxoglutarate + beta-Alanine ⇌ L-Glutamate + 3-Oxopropanoate in the cytosol. 3-Aminopropanoate:2-oxoglutarate aminotransferase (EC 2.6.1.19, 2.6.1.55), encoded by scv:A4G25_06260.
- 3-Hydroxypropanoyl-CoA ⇌ Acrylyl-CoA + H2O in the cytosol. 3-Hydroxypropionyl-CoA hydro-lyase (EC 4.2.1.116, 4.2.1.17), encoded by dex:HWD60_13890.
- Malonyl-CoA + H+ → CO2 + Acetyl-CoA in the cytosol. Malonyl-CoA Decarboxylase (EC 4.1.1.9), encoded by sme:SMa0151.

Genes: too:C7K38_09665, dex:HWD60_13890, sme:SMa0151, scv:A4G25_06260

Subsystem: beta-Alanine metabolism